Aminoacyl-tRNA biosynthesis in Bifidobacterium dentium
Subsystem of 1689.18 (emmamglass/Bacterial_Pathogens_GENRE_Database), a genome-scale metabolic model of Bifidobacterium dentium. It holds 19 reactions and 25 genes.
The model file names no subsystems; reactions are grouped by the subsystem or pathway that their identifiers have in BiGG, VMH, KEGG or MetaCyc, so a group may be only a fragment of its pathway.
Gene identifiers with a prefix, such as bde:BDP_2119, appear to be sequence matches in KEGG and can belong to other species.

reaction | equation | compartment | EC | gene rule | PMID
L-Methionine:tRNAMet ligase (AMP-forming) | tRNA(Met) + ATP + L-Methionine <-> L-Methionyl-tRNA + PPi + AMP + H+ | cytosol | 6.1.1.10 | bde:BDP_2119 | -
L-Leucine:tRNA(Leu) ligase (AMP-forming) | L-Leucine + tRNA(Leu) + ATP <-> L-Leucyl-tRNA + PPi + AMP + H+ | cytosol | 6.1.1.4 | bde:BDP_1220 | -
L-Tryptophan -tRNA(Trp) ligase (AMP-forming) | L-Tryptophan + tRNA(Trp) + ATP <-> L-Tryptophanyl-tRNA(Trp) + PPi + AMP + H+ | cytosol | 6.1.1.2 | bdn:BBDE_0024 | -
L-Tyrosine:tRNA(Tyr) ligase (AMP-forming) | tRNA(Tyr) + ATP + L-Tyrosine <-> L-Tyrosyl-tRNA(Tyr) + PPi + AMP + H+ | cytosol | 6.1.1.1 | bde:BDP_1284 | -
Alanine---Trna Ligase | tRNA(Ala) + ATP + L-Alanine <-> L-Alanyl-tRNA + PPi + AMP + H+ | cytosol | 6.1.1.7 | bde:BDP_1021 | -
Glycine:tRNA(Gly) ligase (AMP-forming) | tRNA(Gly) + ATP + Glycine <-> Glycyl-tRNA(Gly) + PPi + AMP + H+ | cytosol | 6.1.1.14 | bdn:BBDE_1514 | -
L-Phenylalanine:tRNA(Ala) ligase (AMP-forming) | tRNA(Phe) + ATP + L-Phenylalanine <-> L-Phenylalanyl-tRNA(Phe) + PPi + AMP + H+ | cytosol | 6.1.1.20 | bdn:BBDE_1239 or bde:BDP_1299 | -
Histidyl-tRNA synthetase | L-Histidine + tRNA(His) + ATP <-> L-Histidyl-tRNA(His) + PPi + AMP + H+ | cytosol | 6.1.1.21 | bad:BAD_0575 | -
L-Serine:tRNA(Ser) ligase (AMP-forming) | tRNA(Ser) + ATP + L-Serine <-> L-Seryl-tRNA(Ser) + PPi + AMP + 2 H+ | cytosol | 6.1.1.11 | bde:BDP_0485 | -
Isoleucyl-tRNA synthetase | L-Isoleucine + tRNA(Ile) + ATP <-> L-Isoleucyl-tRNA(Ile) + PPi + AMP + H+ | cytosol | 6.1.1.5 | bde:BDP_1645 or gxl:H845_2502 | -
L-Threonine:tRNA(Thr) ligase (AMP-forming) | tRNA(Thr) + ATP + L-Threonine <-> L-Threonyl-tRNA(Thr) + PPi + AMP + 2 H+ | cytosol | 6.1.1.3 | bde:BDP_1182 | -
Aspartyl-tRNA synthetase | tRNA(Asp) + ATP + L-Aspartate <-> L-Aspartyl-tRNA(Asp) + PPi + AMP + H+ | cytosol | 6.1.1.12, 6.1.1.23 | bdn:BBDE_0751 or sna:Snas_2521 | -
L-Valine:tRNAVal ligase (AMP-forming) | tRNA(Val) + ATP + L-Valine <-> L-Valyl-tRNA(Val) + PPi + AMP + H+ | cytosol | 6.1.1.9 | bde:BDP_1976 | -
L-Lysine:tRNALys ligase (AMP-forming) | tRNA(Lys) + ATP + L-Lysine <-> L-Lysyl-tRNA + PPi + AMP | cytosol | 6.1.1.6 | psim:KR76_02480 or bde:BDP_0513 | -
L-Proline:tRNA(Pro) ligase (AMP-forming) | tRNA(Pro) + ATP + L-Proline <-> L-Prolyl-tRNA(Pro) + PPi + AMP + 2 H+ | cytosol | 6.1.1.15 | bde:BDP_0630 or arh:AHiyo8_14170 | -
Arginyl-tRNA synthetase | L-Arginine + tRNA(Arg) + ATP <-> L-Arginyl-tRNA + PPi + AMP + H+ | cytosol | 6.1.1.19 | bde:BDP_1932 | -
L-Cysteine:tRNA(Cys) ligase (AMP-forming) | tRNA(Cys) + ATP + L-Cysteine <-> L-Cysteinyl-tRNA(Cys) + PPi + AMP + H+ | cytosol | 6.1.1.16 | bdn:BBDE_0301 | -
Glu-Trna(Gln):L-Glutamine Amido-Ligase(Adp-Forming) | Glu-tRNA(Gln) + H2O + ATP + L-Glutamine <-> Gln-tRNA(Gln) + ADP + Phosphate + L-Glutamate + H+ | cytosol | 6.3.5.7 | bde:BDP_1988 or bde:BDP_1989 or bdn:BBDE_1874 | -
Asp-tRNA(Asn):L-glutamine amido-ligase (ADP-forming) | Asn-tRNA(Asn) + ADP + Phosphate + L-Glutamate + 2 H+ <-> Asp-tRNA(Asn) + H2O + ATP + L-Glutamine | cytosol | 6.3.5.6 | bde:BDP_1988 or bde:BDP_1989 or bdn:BBDE_1874 | -

Genes: bde:BDP_2119, bde:BDP_1220, bdn:BBDE_0024, bde:BDP_1284, bde:BDP_1021, bdn:BBDE_1514, bdn:BBDE_1239, bde:BDP_1299, bad:BAD_0575, bde:BDP_0485, bde:BDP_1645, gxl:H845_2502, bde:BDP_1182, bdn:BBDE_0751, sna:Snas_2521, bde:BDP_1976, bde:BDP_1988, bde:BDP_1989, bdn:BBDE_1874, psim:KR76_02480, bde:BDP_0513, bde:BDP_0630, arh:AHiyo8_14170, bde:BDP_1932, bdn:BBDE_0301